Oscillatoria-nigro-viridis (paromita98/RECONSTRUCTION-OF-GENOME-SCALE-METABOLIC-MODEL): starch degradation V
Organism: an organism or community that the file does not name
12 reactions and 2 genes.

1. D-Ribose 1,5-phosphomutase (rxn00778_c0), EC 5.4.2.2, 2.7.5.1
   Ribose 1-phosphate ⇌ ribose-5-phosphate  (cytosol)
   MetaNetX MNXR106810

2. alpha-D-Hexose 1-phosphate 1,6-phosphomutase (rxn02379_c0), EC 5.4.2.2, 2.7.5.1
   alpha-D-Hexose 1-phosphate ⇌ alpha-D-Hexose 6-phosphate  (cytosol)
   KEGG R03319; MetaNetX MNXR108091

3. 1,4-alpha-D-Glucan:orthophosphate alpha-D-glucosyltransferase (rxn06096_c0), EC 2.4.1.1
   Phosphate + Starch → Glucose-1-phosphate + Amylose  (cytosol)
   Genes: NC_019729_1_1120273_1122351

4. alpha-D-Glucose 1-phosphate 1,6-phosphomutase (rxn00704_c0), EC 5.4.2.2, 2.7.5.1
   Glucose-1-phosphate ⇌ D-glucose-6-phosphate  (cytosol)
   KEGG R08639; MetaNetX MNXR102548

5. glycogen phosphorylase (rxn10363_c0), EC 2.4.1.1
   Phosphate + branching glycogen ⇌ Glucose-1-phosphate + glycogen(n-1)branch  (cytosol)
   Genes: NC_019729_1_1120273_1122351

6. alpha-D-glucose 1,6-phosphomutase (rxn12204_c0), EC 5.4.2.2, 2.7.5.1
   Glucose-1-phosphate ⇌ beta-D-Glucose 6-phosphate  (cytosol)

7. Amylomaltase (maltotriose) (rxn08126_c0), EC 2.4.1.25, 2.4.1.3
   Maltose + Amylotriose ⇌ D-Glucose + Maltotetraose  (cytosol)
   Genes: NC_019729_1_701899_703389
   MetaNetX MNXR95800

8. Amylomaltase (maltotetraose) (rxn08127_c0), EC 2.4.1.25, 2.4.1.3
   Maltose + Maltotetraose ⇌ D-Glucose + Maltopentaose  (cytosol)
   Genes: NC_019729_1_701899_703389
   MetaNetX MNXR95801

9. Amylomaltase (maltopentaose) (rxn08128_c0), EC 2.4.1.25, 2.4.1.3
   Maltose + Maltopentaose ⇌ D-Glucose + Maltohexaose  (cytosol)
   Genes: NC_019729_1_701899_703389
   MetaNetX MNXR95802

10. Amylomaltase (maltohexaose) (rxn08129_c0), EC 2.4.1.25, 2.4.1.3
   Maltose + Maltohexaose ⇌ D-Glucose + Maltoheptaose  (cytosol)
   Genes: NC_019729_1_701899_703389
   MetaNetX MNXR95803

11. D-Ribose 1,5-phosphomutase (rxn15115_c0), EC 5.4.2.2, 2.7.5.1
   Ribose 1-phosphate ⇌ alpha-D-Ribose 5-phosphate  (cytosol)

12. R06185 (rxn15594_c0), EC 2.4.1.1
   Phosphate + Dextrin → Glucose-1-phosphate + Amylose  (cytosol)
   Genes: NC_019729_1_1120273_1122351